Cell wall biosynthesis in Bacteroidales nov ERR2221200
Subsystem of AGORA2 Bacteroidales nov ERR2221200, a genome-scale metabolic model of Bacteroidales nov ERR2221200, version 2.01. It holds 25 reactions and 12 genes.

1. glucosamine-1-phosphate N-acetyltransferase, EC 2.3.1.157
   Acetyl-CoA + D-Glucosamine 1-phosphate → N-Acetyl-D-glucosamine 1-phosphate + Coenzyme A + proton  (cytosol)
   MetaNetX MNXR2417

2. phosphoglucosamine mutase, EC 5.4.2.10
   D-Glucosamine 1-phosphate ⇌ D-Glucosamine 6-phosphate  (cytosol)
   Genes: ERR2221200.contigs.RAST.CDS.1935
   MetaNetX MNXR4183

3. DTDP-4-Dehydrorhamnose 3, 5-Epimerase, EC 5.1.3.13
   dTDP-4-dehydro-6-deoxy-alpha-D-glucose(2-) → dTDP-4-dehydro-6-deoxy-L-mannose(2-)  (cytosol)
   Genes: ERR2221200.contigs.RAST.CDS.771
   MetaNetX MNXR74752

4. myristoyl-lipoteichoic acid synthesis (n=24), linked, N-acetylglucosamine substituted, EC 2.7.8.-
   Myristoyllipoteichoic acid (n=24), linked, unsubstituted + 24 UDP-N-acetyl-alpha-D-glucosamine(2-) ⇌ 24 proton + Myristoyllipoteichoic acid (n=24), linked, N-acetyl-D-glucosamine + 24 UDP  (cytosol)
   Genes: ERR2221200.contigs.RAST.CDS.486
   MetaNetX MNXR67455

5. palmitoyl-lipoteichoic acid synthesis (n=24), linked, N-acetylglucosamine substituted, EC 2.7.8.-
   Palmitoyllipoteichoic acid (n=24), linked, unsubstituted + 24 UDP-N-acetyl-alpha-D-glucosamine(2-) ⇌ 24 proton + Palmitoyllipoteichoic acid (n=24), linked, N-acetyl-D-glucosamine + 24 UDP  (cytosol)
   Genes: ERR2221200.contigs.RAST.CDS.486
   MetaNetX MNXR67454

6. stearoyl-lipoteichoic acid synthesis (n=24), linked, N-acetylglucosamine substituted, EC 2.7.8.-
   Stearoyllipoteichoic acid (n=24), linked, unsubstituted + 24 UDP-N-acetyl-alpha-D-glucosamine(2-) ⇌ 24 proton + Stearoyllipoteichoic acid (n=24), linked, N-acetyl-D-glucosamine + 24 UDP  (cytosol)
   Genes: ERR2221200.contigs.RAST.CDS.486
   MetaNetX MNXR67456

7. anteisopentadecanoyl-lipoteichoic acid synthesis (n=24), linked, N-acetylglucosamine substituted, EC 2.7.8.-
   Anteisopentadecanoyllipoteichoic acid (n=24), linked, unsubstituted + 24 UDP-N-acetyl-alpha-D-glucosamine(2-) ⇌ Anteisopentadecanoyllipoteichoic acid (n=24), linked, N-acetyl-D-glucosamine + 24 proton + 24 UDP  (cytosol)
   Genes: ERR2221200.contigs.RAST.CDS.486
   MetaNetX MNXR67461

8. anteisoheptadecanoyl-lipoteichoic acid synthesis (n=24), linked, N-acetylglucosamine substituted, EC 2.7.8.-
   Anteisoheptadecanoyllipoteichoic acid (n=24), linked, unsubstituted + 24 UDP-N-acetyl-alpha-D-glucosamine(2-) ⇌ Anteisoheptadecanoyllipoteichoic acid (n=24), linked, N-acetyl-D-glucosamine + 24 proton + 24 UDP  (cytosol)
   Genes: ERR2221200.contigs.RAST.CDS.486
   MetaNetX MNXR67458

9. isotetradecanoyl-lipoteichoic acid synthesis (n=24), linked, N-acetylglucosamine substituted, EC 2.7.8.-
   Isotetradecanoyllipoteichoic acid (n=24), linked, unsubstituted + 24 UDP-N-acetyl-alpha-D-glucosamine(2-) ⇌ 24 proton + Isotetradecanoyllipoteichoic acid (n=24), linked, N-acetyl-D-glucosamine + 24 UDP  (cytosol)
   Genes: ERR2221200.contigs.RAST.CDS.486
   MetaNetX MNXR67459

10. isopentadecanoyl-lipoteichoic acid synthesis (n=24), linked, N-acetylglucosamine substituted, EC 2.7.8.-
   Isopentadecanoyllipoteichoic acid (n=24), linked, unsubstituted + 24 UDP-N-acetyl-alpha-D-glucosamine(2-) ⇌ 24 proton + Isopentadecanoyllipoteichoic acid (n=24), linked, N-acetyl-D-glucosamine + 24 UDP  (cytosol)
   Genes: ERR2221200.contigs.RAST.CDS.486
   MetaNetX MNXR67460

11. isohexadecanoyl-lipoteichoic acid synthesis (n=24), linked, N-acetylglucosamine substituted, EC 2.7.8.-
   Isohexadecanoyllipoteichoic acid (n=24), linked, unsubstituted + 24 UDP-N-acetyl-alpha-D-glucosamine(2-) ⇌ 24 proton + Isohexadecanoyllipoteichoic acid (n=24), linked, N-acetyl-D-glucosamine + 24 UDP  (cytosol)
   Genes: ERR2221200.contigs.RAST.CDS.486
   MetaNetX MNXR67462

12. isoheptadecanoyl-lipoteichoic acid synthesis (n=24), linked, N-acetylglucosamine substituted, EC 2.7.8.-
   Isoheptadecanoyllipoteichoic acid (n=24), linked, unsubstituted + 24 UDP-N-acetyl-alpha-D-glucosamine(2-) ⇌ 24 proton + Isoheptadecanoyllipoteichoic acid (n=24), linked, N-acetyl-D-glucosamine + 24 UDP  (cytosol)
   Genes: ERR2221200.contigs.RAST.CDS.486
   MetaNetX MNXR67457

13. UDP-N-acetylenolpyruvoylglucosamine reductase, EC 1.1.1.158
   proton + Nicotinamide adenine dinucleotide phosphate - reduced + UDP-N-acetyl-3-O-(1-carboxyvinyl)-D-glucosamine → Nicotinamide adenine dinucleotide phosphate + UDP-N-acetylmuramate  (cytosol)
   Genes: ERR2221200.contigs.RAST.CDS.2816
   MetaNetX MNXR55988

14. UDP-N-acetylmuramoyl-L-alanine synthetase, EC 6.3.2.8
   L-alanine + ATP + UDP-N-acetylmuramate → ADP + proton + hydrogenphosphate + UDP-N-acetylmuramoyl-L-alanine  (cytosol)
   Genes: ERR2221200.contigs.RAST.CDS.2102
   MetaNetX MNXR55986

15. UDP-N-acetylmuramoyl-L-alanyl-D-glutamate synthetase, EC 6.3.2.9
   ATP + D-Glutamate + UDP-N-acetylmuramoyl-L-alanine → ADP + proton + hydrogenphosphate + UDP-N-acetylmuramoyl-L-alanyl-D-glutamate  (cytosol)
   Genes: ERR2221200.contigs.RAST.CDS.2105
   MetaNetX MNXR5205

16. UDP-N-acetylmuramoyl-L-alanyl-D-glutamyl-meso-2,6-diaminopimelate synthetase, EC 6.3.2.13
   meso-2,6-Diaminoheptanedioate + ATP + UDP-N-acetylmuramoyl-L-alanyl-D-glutamate → ADP + proton + hydrogenphosphate + UDP-N-acetylmuramoyl-L-alanyl-D-gamma-glutamyl-meso-2,6-diaminopimelate  (cytosol)
   Genes: ERR2221200.contigs.RAST.CDS.2107
   MetaNetX MNXR5186

17. UDP-N-acetylmuramoyl-L-alanyl-D-glutamyl-meso-2,6-diaminopimeloyl-D-alanyl-D-alanine synthetase, EC 6.3.2.15
   D-Alanyl-D-alanine + ATP + UDP-N-acetylmuramoyl-L-alanyl-D-gamma-glutamyl-meso-2,6-diaminopimelate → ADP + proton + hydrogenphosphate + UDP-N-acetylmuramoyl-L-alanyl-D-glutamyl-meso-2,6-diaminopimeloyl-D-alanyl-D-alanine  (cytosol)
   MetaNetX MNXR5251

18. phospho-N-acetylmuramoyl-pentapeptide-transferase (meso-2,6-diaminopimelate), EC 2.7.8.13
   Undecaprenyl phosphate + UDP-N-acetylmuramoyl-L-alanyl-D-glutamyl-meso-2,6-diaminopimeloyl-D-alanyl-D-alanine → Undecaprenyl-diphospho-N-acetylmuramoyl-L-alanyl-D-glutamyl-meso-2,6-diaminopimeloyl-D-alanyl-D-alanine + UMP  (cytosol)
   Genes: ERR2221200.contigs.RAST.CDS.2106
   MetaNetX MNXR4101

19. UDP-N-acetylglucosamine-N-acetylmuramyl-(pentapeptide)pyrophosphoryl-undecaprenol N-acetylglucosamine transferase, EC 2.4.1.227
   UDP-N-acetyl-alpha-D-glucosamine(2-) + Undecaprenyl-diphospho-N-acetylmuramoyl-L-alanyl-D-glutamyl-meso-2,6-diaminopimeloyl-D-alanyl-D-alanine → proton + Undecaprenyl-diphospho-N-acetylmuramoyl-(N-acetylglucosamine)-L-ala-D-glu-meso-2,6-diaminopimeloyl-D-ala-D-ala + UDP  (cytosol)
   Genes: ERR2221200.contigs.RAST.CDS.2103
   MetaNetX MNXR55985

20. Peptidoglycan subunit synthesis
   Peptidoglycan polymer (n-1 subunits) + proton + Undecaprenyl-diphospho-N-acetylmuramoyl-(N-acetylglucosamine)-L-ala-D-glu-meso-2,6-diaminopimeloyl-D-ala-D-ala → Peptidoglycan polymer (n subunits) + Carbon dioxide + Undecaprenyl diphosphate  (cytosol)
   MetaNetX MNXR67415

21. undecaprenyl-diphosphatase, EC 3.6.1.27
   Water + Undecaprenyl diphosphate → proton + hydrogenphosphate + Undecaprenyl phosphate  (cytosol)
   Genes: ERR2221200.contigs.RAST.CDS.2180
   MetaNetX MNXR55989

22. UDP-N-acetylglucosamine:undecaprenylphosphate N-acetylglucosamine -1-phosphate transferase, EC 2.7.8.33
   UDP-N-acetyl-alpha-D-glucosamine(2-) + Undecaprenyl phosphate → UMP + Undecaprenyl diphospho N-acetyl-glucosamine  (cytosol)
   Genes: ERR2221200.contigs.RAST.CDS.486
   MetaNetX MNXR81467

23. phospho-N-acetylmuramoyl-pentapeptide-transferase (gamma-glutamate), EC 2.7.8.13
   UDP-N-acetylmuramoyl-L-alanyl-gamma-D-glutamyl-L-lysyl-D-alanyl-D-alanine + Undecaprenyl phosphate → Undecaprenyl-diphospho-N-acetylmuramoyl-L-alanyl-gamma-D-glutamyl-L-lysyl-D-alanyl-D-alanine + UMP  (cytosol)
   Genes: ERR2221200.contigs.RAST.CDS.2106
   MetaNetX MNXR55822

24. UDP-N-acetylglucosamine-N-acetylmuramyl-(pentapeptide)pyrophosphoryl-undecaprenol N-acetylglucosamine transferase, EC 2.4.1.227
   Undecaprenyl-diphospho-N-acetylmuramoyl-L-alanyl-gamma-D-glutamyl-L-lysyl-D-alanyl-D-alanine + UDP-N-acetyl-alpha-D-glucosamine(2-) → proton + Undecaprenyl-diphospho-N-acetylmuramoyl-(N-acetylglucosamine)-L-alanyl-gamma-D-glutamyl-L-lysyl-D-alanyl-D-alanine + UDP  (cytosol)
   Genes: ERR2221200.contigs.RAST.CDS.2103
   MetaNetX MNXR55984

25. Undecaprenyl diphosphate synthase, EC 2.5.1.31
   Farnesyl diphosphate + 8 Isopentenyl diphosphate → 8 Diphosphate + Undecaprenyl diphosphate  (cytosol)
   Genes: ERR2221200.contigs.RAST.CDS.1631 or ERR2221200.contigs.RAST.CDS.563
   MetaNetX MNXR55990

Genes: ERR2221200.contigs.RAST.CDS.486, ERR2221200.contigs.RAST.CDS.2106, ERR2221200.contigs.RAST.CDS.1935, ERR2221200.contigs.RAST.CDS.771, ERR2221200.contigs.RAST.CDS.2107, ERR2221200.contigs.RAST.CDS.2103, ERR2221200.contigs.RAST.CDS.2105, ERR2221200.contigs.RAST.CDS.2102, ERR2221200.contigs.RAST.CDS.2816, ERR2221200.contigs.RAST.CDS.2180, ERR2221200.contigs.RAST.CDS.1631, ERR2221200.contigs.RAST.CDS.563